Pathway: Lipoic acid metabolism - Bacillus subtilis subsp. subtilis OH 131.1
KEGG pathway bsus00785
Organism: Bacillus subtilis subsp. subtilis OH 131.1 (Prokaryotes > Bacteria > Bacilli > Bacillus)
Derived from the reference map by orthology, which does not show that the pathway is active here.
Class: Metabolism > Metabolism of cofactors and vitamins

Pyruvate oxidation, pyruvate => acetyl-CoA (module M00307, complete in this genome)
1) Pyruvate + Thiamin diphosphate => 2-(alpha-Hydroxyethyl)thiamine diphosphate. Pyruvate + Thiamin diphosphate <=> 2-(alpha-Hydroxyethyl)thiamine diphosphate + CO2 (R00014, EC 1.2.4.1). Catalysed by pyruvate dehydrogenase E1 component subunit alpha: Q433_08350; pyruvate dehydrogenase E1 component subunit beta: Q433_08355.
2) 2-(alpha-Hydroxyethyl)thiamine diphosphate + Enzyme N6-(lipoyl)lysine <=> [Dihydrolipoyllysine-residue acetyltransferase] S-acetyldihydrolipoyllysine + Thiamin diphosphate (R03270, EC 1.2.4.1). Catalysed by pyruvate dehydrogenase E1 component subunit alpha: Q433_08350; pyruvate dehydrogenase E1 component subunit beta: Q433_08355.
3) [Dihydrolipoyllysine-residue acetyltransferase] S-acetyldihydrolipoyllysine => Acetyl-CoA + Enzyme N6-(dihydrolipoyl)lysine. Acetyl-CoA + Enzyme N6-(dihydrolipoyl)lysine <=> CoA + [Dihydrolipoyllysine-residue acetyltransferase] S-acetyldihydrolipoyllysine (R02569, EC 2.3.1.12). Catalysed by pyruvate dehydrogenase E2 component (dihydrolipoyllysine-residue acetyltransferase): Q433_04555, Q433_08360.
* Alternative to steps 1-3: Pyruvate => Acetyl-CoA. Pyruvate + CoA + NAD+ <=> Acetyl-CoA + CO2 + NADH + H+ (R00209, EC 1.2.1.104). Catalysed by pyruvate dehydrogenase E1 component subunit alpha: Q433_08350; pyruvate dehydrogenase E1 component subunit beta: Q433_08355; dihydrolipoyl dehydrogenase: acoL (Q433_04560), Q433_08365, Q433_13155; pyruvate dehydrogenase E2 component (dihydrolipoyllysine-residue acetyltransferase): Q433_04555, Q433_08360.
4) Enzyme N6-(dihydrolipoyl)lysine <=> Enzyme N6-(lipoyl)lysine. Enzyme N6-(dihydrolipoyl)lysine + NAD+ <=> Enzyme N6-(lipoyl)lysine + NADH + H+ (R07618, EC 1.8.1.4). Catalysed by dihydrolipoyl dehydrogenase: acoL, Q433_08365, Q433_13155.

Glycine cleavage system (module M00621, complete in this genome)
1) Glycine + Lipoylprotein <=> [Protein]-S8-aminomethyldihydrolipoyllysine + CO2 (R03425, EC 1.4.4.2). Catalysed by glycine cleavage system P protein (glycine dehydrogenase) subunit 1: Q433_13435; glycine cleavage system P protein (glycine dehydrogenase) subunit 2: Q433_13430.
2) [Protein]-S8-aminomethyldihydrolipoyllysine + Tetrahydrofolate <=> Dihydrolipoylprotein + 5,10-Methylenetetrahydrofolate + Ammonia (R04125, EC 2.1.2.10). Catalysed by glycine cleavage system T protein (aminomethyltransferase): Q433_13440.
3) Dihydrolipoylprotein <=> Lipoylprotein. Dihydrolipoylprotein + NAD+ <=> Lipoylprotein + NADH + H+ (R03815, EC 1.8.1.4). Catalysed by dihydrolipoyl dehydrogenase: acoL, Q433_08365, Q433_13155.
4) From the substrate of step 2: Glycine + Tetrahydrofolate => Ammonia + 5,10-Methylenetetrahydrofolate. Glycine + Tetrahydrofolate + NAD+ <=> 5,10-Methylenetetrahydrofolate + Ammonia + CO2 + NADH + H+ (R01221, EC 1.4.1.27). Catalysed by glycine cleavage system P protein (glycine dehydrogenase) subunit 1: Q433_13435; glycine cleavage system P protein (glycine dehydrogenase) subunit 2: Q433_13430; dihydrolipoyl dehydrogenase: acoL, Q433_08365, Q433_13155; glycine cleavage system T protein (aminomethyltransferase): Q433_13440; glycine cleavage system H protein: Q433_17965.

Lipoic acid biosynthesis, animals and bacteria, octanoyl-ACP => dihydrolipoyl-H => dihydrolipoyl-E2 (module M00883, complete in this genome)
1) Octanoyl-[acp] => [Glycine cleavage system H]-N6-octanoyl-L-lysine. Octanoyl-[acp] + Glycine cleavage system H <=> [Glycine cleavage system H]-N6-octanoyl-L-lysine + Acyl-carrier protein (R12428, EC 2.3.1.181). Catalysed by lipoyl(octanoyl) transferase: Q433_13420.
2) [Glycine cleavage system H]-N6-octanoyl-L-lysine => Dihydrolipoylprotein. [Glycine cleavage system H]-N6-octanoyl-L-lysine + [Fe-S] cluster scaffold protein carrying a [4Fe-4S]2+ cluster + 2 S-Adenosyl-L-methionine + 2 Reduced [2Fe-2S] ferredoxin + 8 H+ <=> Dihydrolipoylprotein + [Fe-S] cluster scaffold protein + 2 Hydrogen sulfide + 4 Fe2+ + 2 L-Methionine + 2 5'-Deoxyadenosine + 2 Oxidized [2Fe-2S] ferredoxin (R12424, EC 2.8.1.8). Catalysed by lipoyl synthase: Q433_17690.
3) Dihydrolipoylprotein => Enzyme N6-(dihydrolipoyl)lysine. Dihydrolipoylprotein + Lipoyl-carrier protein E2 <=> Glycine cleavage system H + Enzyme N6-(dihydrolipoyl)lysine (R12432, EC 2.3.1.204). Catalysed by lipoyl-[GcvH]:protein N-lipoyltransferase: Q433_20735.

Further reactions
* [Lipoyl-carrier protein E2]-N6-octanoyl-L-lysine => Enzyme N6-(dihydrolipoyl)lysine. [Lipoyl-carrier protein E2]-N6-octanoyl-L-lysine + [Fe-S] cluster scaffold protein carrying a [4Fe-4S]2+ cluster + 2 S-Adenosyl-L-methionine + 2 Reduced [2Fe-2S] ferredoxin + 8 H+ <=> Enzyme N6-(dihydrolipoyl)lysine + [Fe-S] cluster scaffold protein + 2 Hydrogen sulfide + 4 Fe2+ + 2 L-Methionine + 2 5'-Deoxyadenosine + 2 Oxidized [2Fe-2S] ferredoxin (R12423, EC 2.8.1.8). Catalysed by lipoyl synthase: Q433_17690.
* Links Enzyme N6-(dihydrolipoyl)lysine + 2-Methylpropanoyl-CoA and [Dihydrolipoyllysine-residue (2-methylpropanoyl)transferase] S-(2-methylpropanoyl)dihydrolipoyllysine. 2-Methylpropanoyl-CoA + Enzyme N6-(dihydrolipoyl)lysine <=> CoA + [Dihydrolipoyllysine-residue (2-methylpropanoyl)transferase] S-(2-methylpropanoyl)dihydrolipoyllysine (R02662, EC 2.3.1.168). Catalysed by 2-oxoisovalerate dehydrogenase E2 component (dihydrolipoyl transacylase): Q433_13140.
* Links Enzyme N6-(dihydrolipoyl)lysine + (S)-2-Methylbutanoyl-CoA and [Dihydrolipoyllysine-residue (2-methylpropanoyl)transferase] S-(2-methylbutanoyl)dihydrolipoyllysine. (S)-2-Methylbutanoyl-CoA + Enzyme N6-(dihydrolipoyl)lysine <=> CoA + [Dihydrolipoyllysine-residue (2-methylpropanoyl)transferase] S-(2-methylbutanoyl)dihydrolipoyllysine (R03174, EC 2.3.1.168). Catalysed by 2-oxoisovalerate dehydrogenase E2 component (dihydrolipoyl transacylase): Q433_13140.
* Links Enzyme N6-(dihydrolipoyl)lysine + 3-Methylbutanoyl-CoA and [Dihydrolipoyllysine-residue (2-methylpropanoyl)transferase] S-(3-methylbutanoyl)dihydrolipoyllysine. 3-Methylbutanoyl-CoA + Enzyme N6-(dihydrolipoyl)lysine <=> CoA + [Dihydrolipoyllysine-residue (2-methylpropanoyl)transferase] S-(3-methylbutanoyl)dihydrolipoyllysine (R04097, EC 2.3.1.168). Catalysed by 2-oxoisovalerate dehydrogenase E2 component (dihydrolipoyl transacylase): Q433_13140.
* 2-Oxoglutarate + Thiamin diphosphate => 3-Carboxy-1-hydroxypropyl-ThPP. 2-Oxoglutarate + Thiamin diphosphate <=> 3-Carboxy-1-hydroxypropyl-ThPP + CO2 (R00621, EC 1.2.4.2). Catalysed by 2-oxoglutarate dehydrogenase E1 component: Q433_11530.
* 3-Carboxy-1-hydroxypropyl-ThPP + Enzyme N6-(lipoyl)lysine <=> [Dihydrolipoyllysine-residue succinyltransferase] S-succinyldihydrolipoyllysine + Thiamin diphosphate (R03316, EC 1.2.4.2). Catalysed by 2-oxoglutarate dehydrogenase E1 component: Q433_11530.
* Links Thiamin diphosphate + 3-Methyl-2-oxobutanoic acid and 2-Methyl-1-hydroxypropyl-ThPP. 3-Methyl-2-oxobutanoic acid + Thiamin diphosphate <=> 2-Methyl-1-hydroxypropyl-ThPP + CO2 (R07599, EC 1.2.4.4). Catalysed by 2-oxoisovalerate dehydrogenase E1 component subunit alpha: Q433_13150; 2-oxoisovalerate dehydrogenase E1 component subunit beta: Q433_13145.
* Links 2-Methyl-1-hydroxypropyl-ThPP + Enzyme N6-(lipoyl)lysine and Thiamin diphosphate + [Dihydrolipoyllysine-residue (2-methylpropanoyl)transferase] S-(2-methylpropanoyl)dihydrolipoyllysine. 2-Methyl-1-hydroxypropyl-ThPP + Enzyme N6-(lipoyl)lysine <=> [Dihydrolipoyllysine-residue (2-methylpropanoyl)transferase] S-(2-methylpropanoyl)dihydrolipoyllysine + Thiamin diphosphate (R07600, EC 1.2.4.4). Catalysed by 2-oxoisovalerate dehydrogenase E1 component subunit alpha: Q433_13150; 2-oxoisovalerate dehydrogenase E1 component subunit beta: Q433_13145.
* Links Thiamin diphosphate + 4-Methyl-2-oxopentanoate and 3-Methyl-1-hydroxybutyl-ThPP. 4-Methyl-2-oxopentanoate + Thiamin diphosphate <=> 3-Methyl-1-hydroxybutyl-ThPP + CO2 (R07601, EC 1.2.4.4). Catalysed by 2-oxoisovalerate dehydrogenase E1 component subunit alpha: Q433_13150; 2-oxoisovalerate dehydrogenase E1 component subunit beta: Q433_13145.
* Links 3-Methyl-1-hydroxybutyl-ThPP + Enzyme N6-(lipoyl)lysine and Thiamin diphosphate + [Dihydrolipoyllysine-residue (2-methylpropanoyl)transferase] S-(3-methylbutanoyl)dihydrolipoyllysine. 3-Methyl-1-hydroxybutyl-ThPP + Enzyme N6-(lipoyl)lysine <=> [Dihydrolipoyllysine-residue (2-methylpropanoyl)transferase] S-(3-methylbutanoyl)dihydrolipoyllysine + Thiamin diphosphate (R07602, EC 1.2.4.4). Catalysed by 2-oxoisovalerate dehydrogenase E1 component subunit alpha: Q433_13150; 2-oxoisovalerate dehydrogenase E1 component subunit beta: Q433_13145.
* Links Thiamin diphosphate + (S)-3-Methyl-2-oxopentanoic acid and 2-Methyl-1-hydroxybutyl-ThPP. (S)-3-Methyl-2-oxopentanoic acid + Thiamin diphosphate <=> 2-Methyl-1-hydroxybutyl-ThPP + CO2 (R07603, EC 1.2.4.4). Catalysed by 2-oxoisovalerate dehydrogenase E1 component subunit alpha: Q433_13150; 2-oxoisovalerate dehydrogenase E1 component subunit beta: Q433_13145.
* Links 2-Methyl-1-hydroxybutyl-ThPP + Enzyme N6-(lipoyl)lysine and Thiamin diphosphate + [Dihydrolipoyllysine-residue (2-methylpropanoyl)transferase] S-(2-methylbutanoyl)dihydrolipoyllysine. 2-Methyl-1-hydroxybutyl-ThPP + Enzyme N6-(lipoyl)lysine <=> [Dihydrolipoyllysine-residue (2-methylpropanoyl)transferase] S-(2-methylbutanoyl)dihydrolipoyllysine + Thiamin diphosphate (R07604, EC 1.2.4.4). Catalysed by 2-oxoisovalerate dehydrogenase E1 component subunit alpha: Q433_13150; 2-oxoisovalerate dehydrogenase E1 component subunit beta: Q433_13145.
* [Dihydrolipoyllysine-residue succinyltransferase] S-glutaryldihydrolipoyllysine => Enzyme N6-(dihydrolipoyl)lysine + Glutaryl-CoA. Glutaryl-CoA + Enzyme N6-(dihydrolipoyl)lysine <=> CoA + [Dihydrolipoyllysine-residue succinyltransferase] S-glutaryldihydrolipoyllysine (R02571, EC 2.3.1.61). Catalysed by 2-oxoglutarate dehydrogenase E2 component (dihydrolipoamide succinyltransferase): Q433_11525.
* [Dihydrolipoyllysine-residue succinyltransferase] S-succinyldihydrolipoyllysine => Succinyl-CoA + Enzyme N6-(dihydrolipoyl)lysine. Succinyl-CoA + Enzyme N6-(dihydrolipoyl)lysine <=> CoA + [Dihydrolipoyllysine-residue succinyltransferase] S-succinyldihydrolipoyllysine (R02570, EC 2.3.1.61). Catalysed by 2-oxoglutarate dehydrogenase E2 component (dihydrolipoamide succinyltransferase): Q433_11525.
* (R)-Lipoate => Lipoyl-AMP. ATP + (R)-Lipoate <=> Diphosphate + Lipoyl-AMP (R07770, EC 6.3.1.20). Catalysed by lipoate---protein ligase: Q433_05800.
* Octanoic acid => [Lipoyl-carrier protein E2]-N6-octanoyl-L-lysine. ATP + Octanoic acid + Lipoyl-carrier protein E2 <=> [Lipoyl-carrier protein E2]-N6-octanoyl-L-lysine + AMP + Diphosphate (R12429, EC 6.3.1.20). Catalysed by lipoate---protein ligase: Q433_05800.
* (R)-Lipoate => Lipoylprotein. ATP + (R)-Lipoate + Glycine cleavage system H <=> Lipoylprotein + AMP + Diphosphate (R12433, EC 6.3.1.20). Catalysed by lipoate---protein ligase: Q433_05800.
* Dihydrolipoate => Dihydrolipoyl-AMP. ATP + Dihydrolipoate <=> Dihydrolipoyl-AMP + Diphosphate (R12434). Catalysed by lipoate---protein ligase: Q433_05800.
* (R)-Lipoate => Enzyme N6-(lipoyl)lysine. ATP + (R)-Lipoate + Lipoyl-carrier protein E2 <=> Enzyme N6-(lipoyl)lysine + AMP + Diphosphate (R12449, EC 6.3.1.20). Catalysed by lipoate---protein ligase: Q433_05800.

Modules complete in this genome
* Glycine cleavage system (M00621)
* Pyruvate oxidation, pyruvate => acetyl-CoA (M00307)
* Lipoic acid biosynthesis, animals and bacteria, octanoyl-ACP => dihydrolipoyl-H => dihydrolipoyl-E2 (M00883)
